Path2Models BMID000000141974: Reactions with no subsystem (part 3 of 5)
Organism: Tolumonas auensis (strain DSM 9187 / TA4)
727 reactions and 517 genes.

289. MNXR61610_i, EC 2.7.1.69
   sucrose + 3'-phospho-L-histidine <=> a [protein]-L-histidine + sugar phosphate  (intracellular)
   Genes: MetaCyc_GHEF_260_MONOMER or MetaCyc_GHEF_474_MONOMER or MetaCyc_GHEF_476_MONOMER or MetaCyc_GHEF_1933_MONOMER or MetaCyc_GHEF_1962_MONOMER or MetaCyc_GHEF_1964_MONOMER or MetaCyc_GHEF_3102_MONOMER or MetaCyc_GHEF_3224_MONOMER or MetaCyc_GHEF_3281_MONOMER

290. MNXR19579_i, EC 2.7.13.3
   H(+) + a protein N-phospho-L-histidine + ADP <=> ATP + a [protein]-L-histidine  (intracellular)
   Genes: MetaCyc_GHEF_20_MONOMER or MetaCyc_GHEF_61_MONOMER or MetaCyc_GHEF_902_MONOMER or MetaCyc_GHEF_1684_MONOMER or MetaCyc_GHEF_2131_MONOMER or MetaCyc_GHEF_3137_MONOMER or MetaCyc_GHEF_1419_MONOMER

291. Phosphoenolpyruvate:glycerone phosphotransferase, EC 2.7.1.121
   pyruvate + glycerone phosphate <=> glycerone + phosphoenolpyruvate  (intracellular)
   Genes: MetaCyc_GHEF_651_MONOMER
   KEGG R01012

292. MNXR22800_i
   2 a biotinylated [BCCP monomer] <=> a biotinylated [BCCP dimer]  (intracellular)

293. MNXR37072_i, EC 4.4.1.-
   H2O + cystine zwitterion <=> NH4(+) + pyruvate + 3-disulfanyl-L-alanine zwitterion  (intracellular)
   Genes: MetaCyc_GHEF_1691_MONOMER

294. RXN-14033
   alpha-aminobutyric acid + H2O <=> 2-oxobutanoate + NH4(+) + 2 H(+)  (intracellular)
   Genes: MetaCyc_GHEF_1691_MONOMER

295. MNXR61996_i, EC 2.3.1.-
   formate + propanoyl-CoA <=> CoA + 2-oxobutanoate  (intracellular)
   Genes: MetaCyc_GHEF_913_MONOMER

296. MNXR5580_i, EC 4.4.1.1
   NH4(+) + 2-oxobutanoate <=> L-homoserine zwitterion  (intracellular)
   Genes: MetaCyc_GHEF_1691_MONOMER

297. MNXR61980_i, EC 2.3.1.46
   CoA + O-succinyl-L-homoserinate(1-) <=> L-homoserine zwitterion + succinyl-CoA  (intracellular)
   Genes: MetaCyc_GHEF_2194_MONOMER

298. MNXR61879_i, EC 2.3.1.109
   H(+) + CoA + N(2)-(3-carboxylatopropionyl)-L-arginine(1-) <=> L-argininium(1+) + succinyl-CoA  (intracellular)

299. MNXR64187_i, EC 6.2.1.5
   ADP + phosphate + succinyl-CoA <=> CoA + succinate(2-) + ATP  (intracellular)
   Genes: MetaCyc_GHEF_2293_MONOMER or MetaCyc_GHEF_2294_MONOMER

300. R02508, EC 2.5.1.48
   H(+) + succinate(2-) + cystathionine <=> L-cysteine zwitterion + O-succinyl-L-homoserinate(1-)  (intracellular)
   Genes: Tola_0128
   KEGG R02508

301. RXN-14048
   L-cystathionine dizwitterion <=> H(+) + 2-aminobut-2-enoate: C4H6NO2 + L-cysteine zwitterion  (intracellular)
   Genes: MetaCyc_GHEF_1691_MONOMER

302. MNXR21031_i
   (5-hydroxyindol-3-yl)acetaldehyde + L-cysteine zwitterion <=> 5-hydroxyindole thiazolidine carboxylate + H2O  (intracellular)

303. RXN-14049
   L-homoserine zwitterion <=> H(+) + 2-aminobut-2-enoate: C4H6NO2 + H2O  (intracellular)
   Genes: MetaCyc_GHEF_1691_MONOMER

304. MNXR52112_i, EC 1.3.5.4
   succinate(2-) + a menaquinone <=> a menaquinol + fumarate(2-)  (intracellular)
   Genes: MetaCyc_GHEF_2571_MONOMER or MetaCyc_GHEF_2573_MONOMER or MetaCyc_GHEF_2574_MONOMER

305. MNXR63934_i, EC 1.3.5.3
   protoporphyrinogen(2-) + 3 a menaquinone <=> 3 a menaquinol + Protoporphyrin  (intracellular)
   Genes: MetaCyc_GHEF_22_MONOMER

306. MNXR52452_i, EC 1.1.5.4
   a menaquinol + oxaloacetate <=> a menaquinone + (S)-malate  (intracellular)
   Genes: MetaCyc_GHEF_1564_MONOMER

307. MNXR63917_i, EC 1.6.5.-
   5 H(+) + NADH(2-) + a menaquinone <=> 4 H(+) + a menaquinol + NAD(+)  (intracellular)
   Genes: MetaCyc_GHEF_2726_MONOMER

308. RXN66-478
   phytol + NAD(+) <=> phytenal: C20H38O + NADH(2-) + H(+)  (intracellular)
   Genes: MetaCyc_GHEF_2242_MONOMER

309. 3-Methylbutanol:NAD(P) oxidoreductase, EC 1.1.1.1, 1.1.1.265
   H(+) + NADH(2-) + 3-methylbutanal <=> isoamylol + NAD(+)  (intracellular)
   Genes: MetaCyc_GHEF_2242_MONOMER
   KEGG R05685

310. MNXR22689_i, EC 1.1.1.1
   H(+) + NADH(2-) + 3-indoleglycolaldehyde <=> NAD(+) + indole-3-glycol  (intracellular)
   Genes: MetaCyc_GHEF_2242_MONOMER

311. MNXR22890_i, EC 1.1.1.1
   H(+) + NADH(2-) + isobutyraldehyde <=> isobutanol + NAD(+)  (intracellular)
   Genes: MetaCyc_GHEF_2242_MONOMER

312. MNXR22908_i, EC 1.1.1.1
   H(+) + NADH(2-) + 2-methylbutanal <=> 2-methylbutan-1-ol + NAD(+)  (intracellular)
   Genes: MetaCyc_GHEF_2242_MONOMER

313. MNXR21032_i, EC 1.1.1.1
   H(+) + NADH(2-) + (5-hydroxyindol-3-yl)acetaldehyde <=> NAD(+) + 5-hydroxytryptophol  (intracellular)
   Genes: MetaCyc_GHEF_2242_MONOMER

314. MNXR23954_i, EC 1.3.1.9
   H(+) + NADH(2-) + a trans hexadecenoyl-[acp] <=> a palmitoyl-[acp] + NAD(+)  (intracellular)

315. MNXR23953_i, EC 1.3.1.9
   H(+) + NADH(2-) + a trans tetradec-2-enoyl-[acp] <=> a myristoyl-[acp] + NAD(+)  (intracellular)

316. MNXR63797_i, EC 2.3.1.41
   H(+) + a myristoyl-[acp] + malonyl-CoA <=> CoA + CO(2) + a 3-oxo-palmitoyl-[acp]  (intracellular)
   Genes: MetaCyc_GHEF_1627_MONOMER or MetaCyc_GHEF_2260_MONOMER

317. MNXR37885_i, EC 2.3.1.41
   CO(2) + a 3-oxo-palmitoyl-[acp] + holo-[acyl-carrier protein] <=> a myristoyl-[acp] + a malonyl-[acp]  (intracellular)
   Genes: MetaCyc_GHEF_2260_MONOMER

318. MNXR37201_i, EC 2.3.1.-
   holo-[acyl-carrier protein] + Kdo2-lipid A(6-) <=> (KDO)2-(lauroyl)-lipid IVA + a myristoyl-[acp]  (intracellular)
   Genes: MetaCyc_GHEF_2272_MONOMER

319. MNXR37202_i, EC 2.3.1.-
   (KDO)2-(palmitoleoyl-myristoyl)-lipid A + holo-[acyl-carrier protein] <=> a myristoyl-[acp] + (KDO)2-(palmitoleoyl)-lipid IVA  (intracellular)
   Genes: MetaCyc_GHEF_2272_MONOMER

320. MNXR37224_i, EC 2.3.1.-
   (KDO)2-(palmitoleoyl)-lipid IVA + holo-[acyl-carrier protein] <=> a palmitoleoyl-[acp] + (KDO)2-lipid IVA  (intracellular)

321. MNXR36778_i, EC 2.3.1.179
   a 3-oxo-cis-vaccenoyl-[acp] + CO(2) + holo-[acyl-carrier protein] <=> a palmitoleoyl-[acp] + a malonyl-[acp]  (intracellular)

322. MNXR64020_i, EC 2.3.1.41
   a cis-delta11-3-oxo-C30:1-[acp] + CO(2) + holo-[acyl-carrier protein] <=> a cis-delta9-C28:1-[acp] + a malonyl-[acp]  (intracellular)
   Genes: MetaCyc_GHEF_2260_MONOMER

323. MNXR64045_i, EC 2.3.1.41
   a cis-delta5-C24:1-[acp] + a malonyl-[acp] <=> a cis-delta7-3-oxo-C26:1-[acp] + CO(2) + holo-[acyl-carrier protein]  (intracellular)
   Genes: MetaCyc_GHEF_2260_MONOMER

324. MNXR64034_i, EC 2.3.1.41
   a cis-delta11-C30:1-[acp] + a malonyl-[acp] <=> a cis-delta13-3-oxo-C32:1-[acp] + CO(2) + holo-[acyl-carrier protein]  (intracellular)
   Genes: MetaCyc_GHEF_2260_MONOMER

325. MNXR64047_i, EC 2.3.1.41
   a cis-delta13-C32:1-[acp] + a malonyl-[acp] <=> a cis-delta15-3-oxo-C34:1-[acp] + CO(2) + holo-[acyl-carrier protein]  (intracellular)
   Genes: MetaCyc_GHEF_2260_MONOMER

326. MNXR64038_i, EC 2.3.1.41
   a cis-docos-3-enoyl-[acp] + a malonyl-[acp] <=> a cis-delta5-3-oxo-C24:1-[acp] + CO(2) + holo-[acyl-carrier protein]  (intracellular)
   Genes: MetaCyc_GHEF_2260_MONOMER

327. MNXR36837_i, EC 2.3.1.41
   CO(2) + a 3-oxoacyl-[acp] + holo-[acyl-carrier protein] <=> a 2,3,4-saturated fatty acyl-[acp] + a malonyl-[acp]  (intracellular)
   Genes: MetaCyc_GHEF_2067_MONOMER or MetaCyc_GHEF_2256_MONOMER or MetaCyc_GHEF_2260_MONOMER

328. MNXR20330_i, EC 1.3.1.9
   H(+) + NADH(2-) + a trans-2-enoyl-[acyl-carrier protein] <=> a 2,3,4-saturated fatty acyl-[acp] + NAD(+)  (intracellular)

329. MNXR20331_i, EC 1.3.1.10
   H(+) + a trans-2-enoyl-[acyl-carrier protein] + NADPH <=> NADP(+) + a 2,3,4-saturated fatty acyl-[acp]  (intracellular)

330. MNXR62581_i, EC 1.6.5.2
   H(+) + plastoquinone-9 + NADPH <=> plastoquinol-9 + NADP(+)  (intracellular)

331. MNXR26753_i, EC 1.10.3.9
   2 plastoquinol-9 + dioxygen <=> 2 plastoquinone-9 + 2 H2O + 4 hnu  (intracellular)
   Genes: MetaCyc_GHEF_2732_MONOMER

332. MNXR3146_i, EC 1.1.1.86
   H(+) + (S)-2-hydroxy-2-ethyl-3-oxobutanoate + NADPH <=> (2R,3R)-2,3-dihydroxy-3-methylpentanoate + NADP(+)  (intracellular)
   Genes: MetaCyc_GHEF_296_MONOMER

333. MNXR37010_i, EC 1.1.1.200
   H(+) + beta-D-glucose 6-phosphate(2-) + NADPH <=> NADP(+) + D-sorbitol-6-phosphate  (intracellular)
   Genes: MetaCyc_GHEF_262_MONOMER or MetaCyc_GHEF_1931_MONOMER

334. nitric oxide, NADPH2:oxygen oxidoreductase, EC 1.14.12.17
   H(+) + 2 nitrate + NADP(+) <=> 2 nitric oxide + 2 dioxygen + NADPH  (intracellular)
   Genes: MetaCyc_GHEF_1898_MONOMER
   KEGG R05725

335. R09996
   dioxygen + dinitrogen <=> 2 nitric oxide  (intracellular)
   KEGG R09996

336. MNXR63083_i, EC 1.7.2.-
   3 H(+) + a reduced c-type cytochrome + nitric oxide <=> ferricytochrome c + hydroxylamine  (intracellular)

337. MNXR61920_i, EC 1.1.2.4
   2 H(+) + 2 a reduced c-type cytochrome + pyruvate <=> 2 ferricytochrome c + (R)-lactate  (intracellular)
   Genes: MetaCyc_GHEF_1806_MONOMER or MetaCyc_GHEF_621_MONOMER

338. MNXR62554_i, EC 1.7.2.4
   H2O + 2 ferricytochrome c + dinitrogen <=> 2 H(+) + 2 a reduced c-type cytochrome + dinitrogen oxide  (intracellular)

339. MNXR62050_i, EC 1.7.2.5
   H2O + 2 ferricytochrome c + dinitrogen oxide <=> 2 H(+) + 2 a reduced c-type cytochrome + 2 nitric oxide  (intracellular)
   Genes: MetaCyc_GHEF_1881_MONOMER

340. MNXR61914_i, EC 1.9.3.1
   2 H2O + 4 ferricytochrome c <=> 4 a reduced c-type cytochrome + dioxygen  (intracellular)
   Genes: MetaCyc_GHEF_2149_MONOMER

341. MNXR61471_i, EC 1.7.2.2
   7 H(+) + nitrite + 6 a reduced c-type cytochrome <=> NH4(+) + 2 H2O + 6 ferricytochrome c  (intracellular)
   Genes: MetaCyc_GHEF_524_MONOMER

342. MNXR62051_i, EC 1.7.2.1
   H2O + nitric oxide + ferricytochrome c <=> 2 H(+) + nitrite + a reduced c-type cytochrome  (intracellular)
   Genes: MetaCyc_GHEF_524_MONOMER

343. MNXR61449_i, EC 1.10.2.2
   2 a reduced c-type cytochrome + L-glutamine residue <=> an ubiquinol + 2 ferricytochrome c  (intracellular)

344. MNXR62587_i, EC 1.10.3.10, 1.10.3.11
   5 H(+) + 2 H2O + 2 L-glutamine residue <=> 5 H(+) + 2 an ubiquinol + dioxygen  (intracellular)
   Genes: MetaCyc_GHEF_2150_MONOMER or MetaCyc_GHEF_2805_MONOMER or MetaCyc_GHEF_2806_MONOMER

345. MNXR63906_i, EC 1.10.3.-
   4 H(+) + 2 H2O + 2 L-glutamine residue <=> 4 H(+) + 2 an ubiquinol + dioxygen  (intracellular)
   Genes: MetaCyc_GHEF_2150_MONOMER or MetaCyc_GHEF_2805_MONOMER or MetaCyc_GHEF_2806_MONOMER

346. MNXR63912_i, EC 1.6.5.3, 1.6.5.9
   H(+) + NADH(2-) + L-glutamine residue <=> an ubiquinol + NAD(+)  (intracellular)
   Genes: MetaCyc_GHEF_2724_MONOMER or MetaCyc_GHEF_2731_MONOMER or MetaCyc_GHEF_2732_MONOMER or MetaCyc_GHEF_2734_MONOMER

347. MNXR64189_i, EC 1.3.5.1
   succinate(2-) + L-glutamine residue <=> an ubiquinol + fumarate(2-)  (intracellular)
   Genes: MetaCyc_GHEF_2571_MONOMER

348. MNXR62394_i, EC 1.2.5.1
   H2O + pyruvate + L-glutamine residue <=> CO(2) + an ubiquinol + acetate  (intracellular)
   Genes: MetaCyc_GHEF_2657_MONOMER

349. O3-Acetyl-L-serine acetate-lyase (adding hydrogen sulfide), EC 2.5.1.47
   2 H(+) + acetate + L-selenocysteine zwitterion <=> H(+) + O-acetyl-L-serine zwitterion + hydrogen selenide  (intracellular)
   Genes: MetaCyc_GHEF_653_MONOMER
   KEGG R03601

350. MNXR62703_i
   H(+) + NADPH + glutathioselenol(1-) <=> NADP(+) + glutathione + hydrogen selenide  (intracellular)

351. MNXR61974_i, EC 2.5.1.18
   H(+) + 2,4-dinitrophenyl-S-glutathione + Cl(-) <=> 1-chloro-2,4-dinitrobenzene + glutathione  (intracellular)
   Genes: MetaCyc_GHEF_181_MONOMER or MetaCyc_GHEF_228_MONOMER or MetaCyc_GHEF_444_MONOMER or MetaCyc_GHEF_817_MONOMER or MetaCyc_GHEF_1698_MONOMER

352. MNXR63158_i, EC 2.5.1.18
   glutathione + 4-hydroxynon-2-enal <=> 4-hydroxy-2-nonenal-glutathione conjugate  (intracellular)
   Genes: MetaCyc_GHEF_181_MONOMER or MetaCyc_GHEF_228_MONOMER or MetaCyc_GHEF_444_MONOMER or MetaCyc_GHEF_817_MONOMER or MetaCyc_GHEF_1698_MONOMER

353. MNXR20437_i, EC 2.5.1.18
   glutathione + RX <=> HX + a glutathione-toxin conjugate  (intracellular)
   Genes: MetaCyc_GHEF_181_MONOMER or MetaCyc_GHEF_228_MONOMER or MetaCyc_GHEF_444_MONOMER or MetaCyc_GHEF_817_MONOMER or MetaCyc_GHEF_1698_MONOMER

354. MNXR62701_i
   H(+) + NADPH + selenodiglutathione(2-) <=> H(+) + NADP(+) + glutathione + glutathioselenol(1-)  (intracellular)

355. MNXR62674_i, EC 1.8.4.9
   3 H(+) + selenous acid + AMP + glutathione disulfide(2-) <=> 2 H(+) + adenosine 5'-phosphoselenate + 2 glutathione  (intracellular)

356. MNXR23095_i
   glutathione + intracellular S0 <=> S-sulfanylglutathionate(1-)  (intracellular)

357. MNXR37333_i
   2 H(+) + 2 S-sulfanylglutathionate(1-) <=> bisorganyltrisulfane + hydrogen sulfide  (intracellular)

358. MNXR37478_i
   a DsrC protein with an intramolecular disulfide bond + hydrogen sulfide <=> [DsrC] persulfide  (intracellular)

359. MNXR21811_i, EC 1.8.99.1
   3 H2O + [DsrC] persulfide <=> HSO(3)(-) + a DsrC protein with an intramolecular disulfide bond  (intracellular)
   Genes: MetaCyc_GHEF_2430_MONOMER

360. MNXR21792_i
   a DsrC protein with an intramolecular disulfide bond <=> a DsrC sulfur carrier protein  (intracellular)

361. MNXR21790_i, EC 1.8.99.1
   3 H2O + [DsrC] persulfide <=> HSO(3)(-) + a DsrC sulfur carrier protein  (intracellular)
   Genes: MetaCyc_GHEF_2430_MONOMER

362. MNXR21810_i
   a DsrEFH complex + [DsrC] persulfide <=> [DsrEFH complex] persulfide + a DsrC sulfur carrier protein  (intracellular)

363. MNXR37480_i
   a DsrEFH complex + a perthiol <=> [DsrEFH complex] persulfide + holo-[acyl-carrier protein]  (intracellular)

364. MNXR37790_i
   a 3-oxo-petroslinoyl-[acp] + CO(2) + holo-[acyl-carrier protein] <=> a Δ4-hexadecenoyl-[acp] + a malonyl-[acp]  (intracellular)

365. MNXR37884_i, EC 2.3.1.41
   CO(2) + a 3-oxo-myristoyl-[acp] + holo-[acyl-carrier protein] <=> a dodecanoyl-[acp] + a malonyl-[acp]  (intracellular)

366. MNXR37881_i, EC 2.3.1.41
   CO(2) + a 3-oxo-octanoyl-[acp] + holo-[acyl-carrier protein] <=> a malonyl-[acp] + a hexanoyl-[acp]  (intracellular)

367. MNXR24531_i, EC 2.3.1.41
   CoA + CO(2) + a 3-oxo-behenoyl-[acp] <=> icosanoyl-CoA(4-) + a malonyl-[acp]  (intracellular)
   Genes: MetaCyc_GHEF_1627_MONOMER or MetaCyc_GHEF_2256_MONOMER or MetaCyc_GHEF_2260_MONOMER

368. MNXR61508_i, EC 2.3.1.41
   CO(2) + a 3-oxoacyl-[acp] + holo-[acyl-carrier protein] <=> a malonyl-[acp] + acyl-[acyl-carrier protein]  (intracellular)
   Genes: MetaCyc_GHEF_1627_MONOMER or MetaCyc_GHEF_2260_MONOMER

369. MNXR47463_i, EC 2.3.1.41
   CO(2) + an acetoacetyl-[acp] + holo-[acyl-carrier protein] <=> acetyl-[acyl-carrier protein] + a malonyl-[acp]  (intracellular)
   Genes: MetaCyc_GHEF_1627_MONOMER or MetaCyc_GHEF_2067_MONOMER or MetaCyc_GHEF_2256_MONOMER

370. MNXR37883_i, EC 2.3.1.41
   CO(2) + a 3-oxo-dodecanoyl-[acp] + holo-[acyl-carrier protein] <=> a decanoyl-[acp] + a malonyl-[acp]  (intracellular)
   Genes: MetaCyc_GHEF_1627_MONOMER

371. MNXR23951_i, EC 1.3.1.9
   H(+) + NADH(2-) + a trans-Δ2-decenoyl-[acp] <=> a decanoyl-[acp] + NAD(+)  (intracellular)

372. MNXR63795_i, EC 2.3.1.41
   H(+) + a decanoyl-[acp] + malonyl-CoA <=> CoA + CO(2) + a 3-oxo-dodecanoyl-[acp]  (intracellular)
   Genes: MetaCyc_GHEF_1627_MONOMER or MetaCyc_GHEF_2260_MONOMER

373. MNXR63793_i, EC 2.3.1.41
   H(+) + a hexanoyl-[acp] + malonyl-CoA <=> CoA + CO(2) + a 3-oxo-octanoyl-[acp]  (intracellular)
   Genes: MetaCyc_GHEF_1627_MONOMER or MetaCyc_GHEF_2260_MONOMER

374. MNXR63796_i, EC 2.3.1.41
   H(+) + a dodecanoyl-[acp] + malonyl-CoA <=> CoA + CO(2) + a 3-oxo-myristoyl-[acp]  (intracellular)
   Genes: MetaCyc_GHEF_1627_MONOMER or MetaCyc_GHEF_2260_MONOMER

375. MNXR63792_i, EC 2.3.1.41
   H(+) + a butyryl-[acp] + malonyl-CoA <=> CoA + CO(2) + a 3-oxo-hexanoyl-[acp]  (intracellular)
   Genes: MetaCyc_GHEF_1627_MONOMER or MetaCyc_GHEF_2260_MONOMER

376. MNXR37880_i, EC 2.3.1.41
   CO(2) + a 3-oxo-hexanoyl-[acp] + holo-[acyl-carrier protein] <=> a butyryl-[acp] + a malonyl-[acp]  (intracellular)
   Genes: MetaCyc_GHEF_1627_MONOMER

377. MNXR23948_i, EC 1.3.1.9
   H(+) + NADH(2-) + a crotonyl-[acp] <=> a butyryl-[acp] + NAD(+)  (intracellular)

378. MNXR23952_i, EC 1.3.1.9
   H(+) + NADH(2-) + a trans dodec-2-enoyl-[acp] <=> a dodecanoyl-[acp] + NAD(+)  (intracellular)

379. MNXR23949_i, EC 1.3.1.9
   H(+) + NADH(2-) + a trans hex-2-enoyl-[acp] <=> a hexanoyl-[acp] + NAD(+)  (intracellular)

380. MNXR64144_i, EC 1.2.1.-
   H2O + fatty aldehyde + NAD(+) <=> 2 H(+) + NADH(2-) + a 2,3,4-saturated fatty acid  (intracellular)

381. MNXR20704_i, EC 1.2.1.3
   H2O + octanal + NAD(+) <=> 2 H(+) + NADH(2-) + octanoate  (intracellular)
   Genes: MetaCyc_GHEF_1753_MONOMER

382. 4-(phosphonooxy)threonine:NAD oxidoreductase, EC 1.1.1.262
   NADH(2-) + 3-ammonio-2-oxopropyl phosphate(1-) + CO(2) <=> 4-(phosphonooxy)-L-threonine + NAD(+)  (intracellular)
   Genes: MetaCyc_GHEF_2446_MONOMER or MetaCyc_GHEF_3282_MONOMER
   KEGG R05837

383. MNXR23934_i, EC 1.3.1.9
   H(+) + NADH(2-) + a trans-octadec-2-enoyl-[acp] <=> a stearoyl-[acp] + NAD(+)  (intracellular)

384. MNXR63775_i, EC 3.1.2.14
   H2O + a stearoyl-[acp] <=> H(+) + stearate + holo-[acyl-carrier protein]  (intracellular)

385. MNXR64018_i, EC 2.3.1.41
   a cis-delta19-C38:1-[acp] + a malonyl-[acp] <=> a cis-delta21-3-oxo-C40:1-[acp] + CO(2) + holo-[acyl-carrier protein]  (intracellular)
   Genes: MetaCyc_GHEF_1627_MONOMER

386. MNXR64043_i, EC 1.1.1.100
   H(+) + a cis-delta21-3-oxo-C40:1-[acp] + NADPH <=> a cis-delta21-3-hydroxyC40:1-[acp] + NADP(+)  (intracellular)
   Genes: MetaCyc_GHEF_2258_MONOMER

387. MNXR62516_i, EC 1.2.1.-
   H(+) + H(+) + apo-4'-lycopenoate + NADPH <=> apo-4'-lycopenal + H2O + NADP(+)  (intracellular)
   Genes: MetaCyc_GHEF_1753_MONOMER

388. RXN-14023
   glycolaldehyde + H(+) + NADPH <=> ethylene glycol + NADP(+)  (intracellular)
   Genes: MetaCyc_GHEF_1753_MONOMER

389. MNXR21512_i, EC 1.3.1.10
   H(+) + an enoylpimelyl-[acp] methyl ester + NADPH <=> a pimelyl-[acp] methyl ester + NADP(+)  (intracellular)

390. MNXR21513_i, EC 3.1.1.85
   H(+) + a pimelyl-[acp] + methanol <=> a pimelyl-[acp] methyl ester + H2O  (intracellular)
   Genes: MetaCyc_GHEF_536_MONOMER

391. MNXR20967_i, EC 1.3.1.10
   H(+) + a trans-Δ3-cis-Δ7-tetradecenoyl-[acp] + NADPH <=> a cis-Δ7-tetradecenoyl-[acp] + NADP(+)  (intracellular)

392. MNXR37316_i, EC 2.3.1.41
   a 3-oxo-cis-Δ9-hexadecenoyl-[acp] + CO(2) + holo-[acyl-carrier protein] <=> a cis-Δ7-tetradecenoyl-[acp] + a malonyl-[acp]  (intracellular)
   Genes: MetaCyc_GHEF_1627_MONOMER

393. MNXR64033_i, EC 2.3.1.41
   a cis-delta7-C26:1-[acp] + a malonyl-[acp] <=> a cis-delta9-3-oxo-C28:1-[acp] + CO(2) + holo-[acyl-carrier protein]  (intracellular)
   Genes: MetaCyc_GHEF_1627_MONOMER

394. MNXR64035_i, EC 1.1.1.100
   H(+) + a cis-delta9-3-oxo-C28:1-[acp] + NADPH <=> a cis-delta9-3-hydroxyC28:1-[acp] + NADP(+)  (intracellular)
   Genes: MetaCyc_GHEF_2258_MONOMER

395. MNXR23894_i
   H(+) + a cis-vaccen-2-enoyl-[acp] + NADPH <=> a cis-vaccenoyl-[acp] + NADP(+)  (intracellular)

396. MNXR37890_i, EC 3.1.2.14
   H(+) + cis-vaccenate + holo-[acyl-carrier protein] <=> a cis-vaccenoyl-[acp] + H2O  (intracellular)

397. MNXR62759_i
   H(+) + NADPH + 5-dehydro-4-deoxy-D-glucuronate <=> 2-dehydro-3-deoxy-D-gluconate + NADP(+)  (intracellular)

398. reduced-riboflavin:NADP+ oxidoreductase, EC 1.5.1.30, 1.5.1.41
   2 H(+) + riboflavin + NADPH <=> H(+) + reduced riboflavin + NADP(+)  (intracellular)
   Genes: MetaCyc_GHEF_3096_MONOMER
   KEGG R05707

399. RXN-14014
   (4S)-4-hydroxy-2,3,4,5-tetrahydro-(2S)-dipicolinate + NADPH + H(+) <=> (S)-2,3,4,5-tetrahydrodipicolinate(2-) + NADP(+) + H2O  (intracellular)
   Genes: MetaCyc_GHEF_1027_MONOMER or MetaCyc_GHEF_1064_MONOMER

400. S-(hydroxymethyl)glutathione:NADP+ oxidoreductase, EC 1.1.1.284
   H(+) + NADPH + S-formylglutathionate(1-) <=> S-(hydroxymethyl)glutathione(1-) + NADP(+)  (intracellular)
   Genes: MetaCyc_GHEF_2987_MONOMER
   KEGG R07140

401. MNXR5632_i, EC 1.1.1.-, 1.1.1.42
   H(+) + oxalatosuccinate(3-) + NADPH <=> D-threo-isocitrate(3-) + NADP(+)  (intracellular)
   Genes: MetaCyc_GHEF_2398_MONOMER

402. MNXR444_i, EC 4.2.1.3
   H2O + cis-aconitate(3-) <=> D-threo-isocitrate(3-)  (intracellular)

403. RXN-14047
   citrate <=> D-threo-isocitrate(3-)  (intracellular)
   Genes: MetaCyc_GHEF_2643_MONOMER

404. MNXR3069_i, EC 1.1.1.42
   D-threo-isocitrate(3-) + NADP(+) <=> CO(2) + 2-oxoglutarate + NADPH  (intracellular)
   Genes: MetaCyc_GHEF_2398_MONOMER

405. MNXR3068_i, EC 1.1.1.286, 1.1.1.41
   D-threo-isocitrate(3-) + NAD(+) <=> NADH(2-) + CO(2) + 2-oxoglutarate  (intracellular)
   Genes: MetaCyc_GHEF_2398_MONOMER

406. MNXR61625_i
   CoA + 2-oxoglutarate + NAD(+) <=> NADH(2-) + CO(2) + succinyl-CoA  (intracellular)
   Genes: MetaCyc_GHEF_2295_MONOMER

407. MNXR64196_i, EC 2.3.1.117
   H2O + (S)-2,3,4,5-tetrahydrodipicolinate(2-) + succinyl-CoA <=> CoA + L-2-succinylamino-6-oxoheptanedioate(3-)  (intracellular)
   Genes: MetaCyc_GHEF_2181_MONOMER

408. MNXR64155_i, EC 2.8.3.5
   acetoacetate + succinyl-CoA <=> succinate(2-) + acetoacetyl-CoA  (intracellular)

409. MNXR61623_i, EC 2.8.3.9
   acetoacetate + butanoyl-CoA <=> butyrate + acetoacetyl-CoA  (intracellular)

410. MNXR55084_i, EC 1.4.3.-, 1.4.3.16
   H(+) + succinate(2-) + Iminoaspartate <=> L-aspartate(1-) + fumarate(2-)  (intracellular)
   Genes: MetaCyc_GHEF_874_MONOMER

411. MNXR20784_i, EC 6.3.4.5
   H(+) + canavaninosuccinate + diphosphate(3-) + AMP <=> O-ureidohomoserine + ATP + L-aspartate(1-)  (intracellular)
   Genes: MetaCyc_GHEF_1535_MONOMER

412. MNXR23556_i, EC 2.1.3.-
   carbamoyl phosphate(2-) + L-canaline <=> O-ureidohomoserine + phosphate  (intracellular)
   Genes: MetaCyc_GHEF_102_MONOMER or MetaCyc_GHEF_2536_MONOMER

413. MNXR22505_i, EC 4.3.2.1
   L-canavanine + fumarate(2-) <=> canavaninosuccinate  (intracellular)
   Genes: MetaCyc_GHEF_103_MONOMER

414. MNXR62388_i, EC 2.3.1.180
   a 3-oxo-glutaryl-[acp] methyl ester + CoA + CO(2) <=> a malonyl-[acp] + malonyl-CoA methyl ester  (intracellular)

415. MNXR62017_i, EC 2.3.1.39
   H(+) + holo-[acyl-carrier protein] + malonyl-CoA <=> CoA + a malonyl-[acp]  (intracellular)
   Genes: MetaCyc_GHEF_2259_MONOMER

416. MNXR11510_i, EC 6.3.4.6
   2 H(+) + urea-1-carboxylate + ADP + phosphate <=> urea + CO(2) + H2O + ATP  (intracellular)
   Genes: MetaCyc_GHEF_3010_MONOMER or MetaCyc_GHEF_1915_MONOMER

417. MNXR22886_i, EC 4.1.1.72
   H(+) + 3-methyl-2-oxobutanoate <=> CO(2) + isobutyraldehyde  (intracellular)
   Genes: MetaCyc_GHEF_3211_MONOMER

418. MNXR37414_i, EC 2.3.1.47
   H(+) + a pimelyl-[acp] + L-alanine zwitterion <=> 8-amino-7-oxononanoic acid zwitterion + CO(2) + holo-[acyl-carrier protein]  (intracellular)
   Genes: MetaCyc_GHEF_1137_MONOMER

419. MNXR62757_i, EC 2.3.1.181
   holo-[acyl-carrier protein] + a [glycine-cleavage complex H protein] N6-octanoyl-L-lysine <=> an octanoyl-[acp] + glycine cleavage system lipoyl carrier  (intracellular)
   Genes: MetaCyc_GHEF_2946_MONOMER

420. MNXR37479_i
   intracellular S0 + holo-[acyl-carrier protein] <=> a perthiol + intracellular S0  (intracellular)

421. MNXR62640_i, EC 2.5.1.3
   2 H(+) + 2-Methyl-4-amino-5-hydroxymethylpyrimidine diphosphate + 2-(2-carboxy-4-methylthiazol-5-yl)ethyl phosphate <=> diphosphate(3-) + CO(2) + thiamine(1+) monophosphate(2-)  (intracellular)
   Genes: MetaCyc_GHEF_235_MONOMER or MetaCyc_GHEF_1114_MONOMER

422. MNXR63219_i
   H(+) + a 2(R)-hydroperoxy fatty acid <=> CO(2) + H2O + fatty aldehyde  (intracellular)

423. MNXR55224_i, EC 2.5.1.74
   H(+) + 1,4-dihydroxy-2-naphthoate + all-trans-Octaprenyl diphosphate <=> diphosphate(3-) + CO(2) + 2-demethylmenaquinol-8  (intracellular)
   Genes: MetaCyc_GHEF_458_MONOMER

424. MNXR710_i, EC 2.1.1.163
   H(+) + S-adenosyl-L-homocysteine + menaquinol-8 <=> S-adenosyl-L-methionine + 2-demethylmenaquinol-8  (intracellular)
   Genes: MetaCyc_GHEF_355_MONOMER

425. MNXR24845_i, EC 2.1.1.33
   S-adenosyl-L-homocysteine + N7-methylguanine46 in tRNA <=> guanine46 in tRNA + S-adenosyl-L-methionine  (intracellular)
   Genes: MetaCyc_GHEF_997_MONOMER

426. R02961, EC 2.1.1.72
   H(+) + DNA-6-Methyl-Amino-Purines + S-adenosyl-L-homocysteine <=> DNA-Adenines + S-adenosyl-L-methionine  (intracellular)
   Genes: MetaCyc_GHEF_1265_MONOMER or MetaCyc_GHEF_2246_MONOMER or MetaCyc_GHEF_2695_MONOMER
   KEGG R02961

427. MNXR20781_i, EC 1.97.1.-
   S-adenosyl-L-methionine + an inactive ribonucleoside triphosphate reductase <=> an active ribonucleoside triphosphate reductase + 5'-deoxyadenosine + L-methionine zwitterion  (intracellular)
   Genes: MetaCyc_GHEF_403_MONOMER

428. MNXR63596_i, EC 1.8.4.11
   thioredoxin + a protein-L-methionine-(S)-S-oxide <=> thioredoxin disulfide + H2O + L-methionine zwitterion  (intracellular)
   Genes: MetaCyc_GHEF_1038_MONOMER or MetaCyc_GHEF_2581_MONOMER

429. MNXR61744_i, EC 3.4.11.18
   H2O + a protein with N-terminal methionine <=> L-methionine zwitterion + a peptide  (intracellular)
   Genes: MetaCyc_GHEF_2179_MONOMER

430. MNXR61474_i, EC 1.8.4.12
   thioredoxin + a protein-L-methionine-(R)-S-oxide <=> thioredoxin disulfide + H2O + L-methionine zwitterion  (intracellular)
   Genes: MetaCyc_GHEF_2782_MONOMER

431. 2'-Deoxyribonucleoside triphosphate:oxydized-thioredoxin 2'-oxidoreductase, EC 1.17.4.2
   thioredoxin + ribonucleoside triphosphate <=> thioredoxin disulfide + H2O + 2'-deoxyribonucleoside triphosphate  (intracellular)
   Genes: MetaCyc_GHEF_440_MONOMER
   KEGG R04315

432. Deoxynucleoside triphosphate:DNA deoxynucleotidyltransferase, EC 2.7.7.31, 2.7.7.49, 2.7.7.7
   2'-deoxyribonucleoside triphosphate + DNA <=> diphosphate(3-) + DNA  (intracellular)
   Genes: MetaCyc_GHEF_2100_MONOMER or MetaCyc_GHEF_2162_MONOMER or MetaCyc_GHEF_2_MONOMER or MetaCyc_GHEF_358_MONOMER or MetaCyc_GHEF_831_MONOMER or MetaCyc_GHEF_946_MONOMER or MetaCyc_GHEF_2213_MONOMER or MetaCyc_GHEF_2252_MONOMER or MetaCyc_GHEF_2283_MONOMER or MetaCyc_GHEF_2936_MONOMER or MetaCyc_GHEF_731_MONOMER
   KEGG R00379

433. MNXR37948_i, EC 3.1.11.-
   DNA <=> a nucleoside monophosphate  (intracellular)
   Genes: MetaCyc_GHEF_2100_MONOMER

434. MNXR61637_i, EC 3.1.11.6
   H2O + single-stranded DNA <=> a single-stranded oligodeoxyribonucleotide + a nucleoside monophosphate  (intracellular)
   Genes: MetaCyc_GHEF_2584_MONOMER or MetaCyc_GHEF_2239_MONOMER

435. MNXR61655_i, EC 3.1.26.4
   H2O + a RNA-DNA hybrid <=> DNA + a nucleoside monophosphate  (intracellular)
   Genes: MetaCyc_GHEF_945_MONOMER or MetaCyc_GHEF_2163_MONOMER

436. MNXR36848_i, EC 3.1.13.1
   a nucleoside monophosphate <=> RNase II degradation substrate mRNA  (intracellular)
   Genes: MetaCyc_GHEF_274_MONOMER or MetaCyc_GHEF_1491_MONOMER or MetaCyc_GHEF_2687_MONOMER or MetaCyc_GHEF_3136_MONOMER

437. MNXR37998_i, EC 3.1.13.1
   a tRNA precursor with a 5' extension and a long 3' trailer <=> a tRNA precursor with a 5' extension and a short 3' extension + a nucleoside monophosphate  (intracellular)
   Genes: MetaCyc_GHEF_274_MONOMER or MetaCyc_GHEF_1491_MONOMER or MetaCyc_GHEF_2687_MONOMER or MetaCyc_GHEF_3136_MONOMER

438. MNXR37999_i, EC 2.7.7.56
   ribonucleoside diphosphate + a tRNA precursor with a 5' extension <=> a tRNA precursor with a 5' extension and a short 3' extension + phosphate  (intracellular)
   Genes: MetaCyc_GHEF_200_MONOMER

439. MNXR19665_i, EC 3.1.26.5
   a tRNA precursor with a 5' extension and a short 3' extension <=> a single-stranded RNA + a tRNA precursor with a short 3' extension  (intracellular)
   Genes: MetaCyc_GHEF_274_MONOMER or MetaCyc_GHEF_1491_MONOMER or MetaCyc_GHEF_3290_MONOMER

440. MNXR19663_i, EC 3.1.26.3
   RNase III mRNA processing substrate <=> RNase III processing product mRNA + 2 a single-stranded RNA  (intracellular)
   Genes: MetaCyc_GHEF_274_MONOMER or MetaCyc_GHEF_1491_MONOMER or MetaCyc_GHEF_881_MONOMER

441. MNXR24308_i, EC 3.1.26.5
   a tRNA precursor with a 5' extension <=> a single-stranded RNA + an uncharged tRNA  (intracellular)
   Genes: MetaCyc_GHEF_274_MONOMER or MetaCyc_GHEF_1491_MONOMER or MetaCyc_GHEF_3290_MONOMER

442. MNXR24321_i, EC 3.1.26.12
   RNase E mRNA processing substrate <=> RNase E processing product mRNA + a single-stranded RNA  (intracellular)
   Genes: MetaCyc_GHEF_274_MONOMER or MetaCyc_GHEF_1491_MONOMER

443. MNXR19661_i, EC 3.1.26.12
   RNase E degradation substrate mRNA <=> a single-stranded RNA  (intracellular)
   Genes: MetaCyc_GHEF_274_MONOMER or MetaCyc_GHEF_1491_MONOMER